Pathway: Biosynthesis of secondary metabolites - Klebsiella terrigena (part 2 of 3)
KEGG pathway rtg01110
Organism: Klebsiella terrigena (Prokaryotes > Bacteria > Enterobacteria > Klebsiella)
The steps and any description are KEGG's general ones. This genome's genes are matched to them by orthology.

## Ubiquinone biosynthesis, O2-independent, prokaryotes, chorismate (+ polyprenyl-PP) => ubiquinol (module M00989, partly present)
4. 2-Polyprenylphenol <=> 2-Polyprenyl-6-hydroxyphenol. 2-Polyprenylphenol + Prephenate + Acceptor <=> 2-Polyprenyl-6-hydroxyphenol + Phenylpyruvate + CO2 + Reduced acceptor (R13439, EC 1.97.1.15). Catalysed by 2-(all-trans-polyprenyl)phenol 6-hydroxylase (prephenate) UbiU: yhbU_1 (NCTC13098_00727); 2-(all-trans-polyprenyl)phenol 6-hydroxylase (prephenate) UbiV: NCTC13098_00726.
5. 2-Polyprenyl-6-hydroxyphenol <=> 2-Polyprenyl-6-methoxyphenol. Reaction R08769. No gene is listed for this step.
6. 2-Polyprenyl-6-methoxyphenol <=> 2-Methoxy-6-all-trans-polyprenyl-1,4-benzoquinol. 2-Polyprenyl-6-methoxyphenol + Prephenate + Acceptor <=> 2-Methoxy-6-all-trans-polyprenyl-1,4-benzoquinol + Phenylpyruvate + CO2 + Reduced acceptor (R13440, EC 1.97.1.15). Catalysed by 2-(all-trans-polyprenyl)phenol 6-hydroxylase (prephenate) UbiU: yhbU_1; 2-(all-trans-polyprenyl)phenol 6-hydroxylase (prephenate) UbiV: NCTC13098_00726.
7. 2-Methoxy-6-all-trans-polyprenyl-1,4-benzoquinol <=> 5-Methoxy-2-methyl-3-(all-trans-polyprenyl)benzene-1,4-diol. Reaction R09737 (ubiE), as in step 7 of module M00117.
8. 5-Methoxy-2-methyl-3-(all-trans-polyprenyl)benzene-1,4-diol <=> 3-Demethylubiquinol. 5-Methoxy-2-methyl-3-(all-trans-polyprenyl)benzene-1,4-diol + Prephenate + Acceptor <=> 3-Demethylubiquinol + Phenylpyruvate + CO2 + Reduced acceptor (R13441, EC 1.97.1.15). Catalysed by 2-(all-trans-polyprenyl)phenol 6-hydroxylase (prephenate) UbiU: yhbU_1; 2-(all-trans-polyprenyl)phenol 6-hydroxylase (prephenate) UbiV: NCTC13098_00726.
9. 3-Demethylubiquinol <=> Ubiquinol. Reaction R12657. No gene is listed for this step.

## Threonine biosynthesis, aspartate => homoserine => threonine (module M00018, partly present)
1. L-Aspartate <=> 4-Phospho-L-aspartate. Reaction R00480 (lysC_2, thrA, metL), as in step 1 of module M00527.
2. 4-Phospho-L-aspartate <=> L-Aspartate 4-semialdehyde. Reaction R02291 (asd), as in step 2 of module M00527.
3. L-Aspartate 4-semialdehyde <=> L-Homoserine. L-Homoserine + NAD+ <=> L-Aspartate 4-semialdehyde + NADH + H+ (R01773, EC 1.1.1.3). Catalysed by bifunctional aspartokinase / homoserine dehydrogenase 1: thrA; bifunctional aspartokinase / homoserine dehydrogenase 2: metL. Alternatively: L-Homoserine + NADP+ <=> L-Aspartate 4-semialdehyde + NADPH + H+ (R01775, EC 1.1.1.3). Catalysed by bifunctional aspartokinase / homoserine dehydrogenase 1: thrA; bifunctional aspartokinase / homoserine dehydrogenase 2: metL.
4. L-Homoserine <=> O-Phospho-L-homoserine. ATP + L-Homoserine <=> ADP + O-Phospho-L-homoserine (R01771, EC 2.7.1.39). Catalysed by homoserine kinase: thrB (NCTC13098_06325).
5. O-Phospho-L-homoserine <=> L-Threonine. Reaction R01466. No gene is listed for this step.

## Ornithine-ammonia cycle (module M00978, partly present)
1. Ammonia <=> L-Glutamine. ATP + L-Glutamate + Ammonia <=> ADP + Orthophosphate + L-Glutamine (R00253, EC 6.3.1.2). Catalysed by glutamine synthetase: glnA (NCTC13098_07156).
2. L-Glutamine <=> Carbamoyl phosphate. 2 ATP + L-Glutamine + HCO3- + H2O <=> 2 ADP + Orthophosphate + L-Glutamate + Carbamoyl phosphate (R00575, EC 6.3.5.5). Catalysed by carbamoyl-phosphate synthase large subunit: carB (NCTC13098_06277); carbamoyl-phosphate synthase small subunit: carA (NCTC13098_06278).
3. Carbamoyl phosphate <=> L-Citrulline. Carbamoyl phosphate + L-Ornithine <=> Orthophosphate + L-Citrulline (R01398, EC 2.1.3.3). Catalysed by ornithine carbamoyltransferase: argI_2 (NCTC13098_06608).
4. L-Citrulline <=> N-(L-Arginino)succinate. ATP + L-Citrulline + L-Aspartate <=> AMP + Diphosphate + N-(L-Arginino)succinate (R01954, EC 6.3.4.5). Catalysed by argininosuccinate synthase: argG_2 (NCTC13098_00708).
5. N-(L-Arginino)succinate <=> L-Arginine. N-(L-Arginino)succinate <=> Fumarate + L-Arginine (R01086, EC 4.3.2.1). Catalysed by argininosuccinate lyase: argH_2 (NCTC13098_07083).
6. L-Arginine <=> CO2 + Ammonia. Reaction R13308. No gene is listed for this step.

## Pantothenate biosynthesis, valine/L-aspartate => pantothenate (module M00119, partly present)
1. L-Valine <=> 3-Methyl-2-oxobutanoic acid. Reaction R01214 (ilvE), as in step 5 of module M00019.
2. 3-Methyl-2-oxobutanoic acid <=> 2-Dehydropantoate. 5,10-Methylenetetrahydrofolate + 3-Methyl-2-oxobutanoic acid + H2O <=> Tetrahydrofolate + 2-Dehydropantoate (R01226, EC 2.1.2.11). Catalysed by 3-methyl-2-oxobutanoate hydroxymethyltransferase: panB (NCTC13098_06134).
3. 2-Dehydropantoate <=> (R)-Pantoate. (R)-Pantoate + NADP+ <=> 2-Dehydropantoate + NADPH + H+ (R02472, EC 1.1.1.169). Catalysed by 2-dehydropantoate 2-reductase: NCTC13098_04033, panE_1 (NCTC13098_05810).
4. New starting compound: L-Aspartate <=> beta-Alanine. L-Aspartate <=> beta-Alanine + CO2 (R00489, EC 4.1.1.11). Catalysed by aspartate 1-decarboxylase: panD (NCTC13098_06137).
5. (R)-Pantoate + beta-Alanine <=> Pantothenate. Reaction R02473. No gene is listed for this step.

## Trehalose biosynthesis, D-glucose-1P => trehalose (module M00565, partly present)
1. D-Glucose 1-phosphate <=> ADP-glucose. ATP + D-Glucose 1-phosphate <=> Diphosphate + ADP-glucose (R00948, EC 2.7.7.27). Catalysed by glucose-1-phosphate adenylyltransferase: glgC_2 (NCTC13098_00406), glgC_3 (NCTC13098_03681).
2. ADP-glucose <=> Amylose. ADP-glucose + Amylose <=> ADP + Amylose (R02421, EC 2.4.1.21). Catalysed by starch synthase: glgA_2 (NCTC13098_00408), glgA_3 (NCTC13098_03680).
3. Amylose <=> Starch (R02110, EC 2.4.1.18). Catalysed by 1,4-alpha-glucan branching enzyme: glgB_1 (NCTC13098_00401), glgB_3 (NCTC13098_03682).
4. Starch <=> Maltodextrin. Reaction R11261. No gene is listed for this step.
5. Maltodextrin <=> 1-alpha-D-[(1->4)-alpha-D-Glucosyl](n-1)-alpha-D-glucopyranoside. Reaction R01824. No gene is listed for this step.
6. 1-alpha-D-[(1->4)-alpha-D-Glucosyl](n-1)-alpha-D-glucopyranoside <=> alpha,alpha-Trehalose. Reaction R11256. No gene is listed for this step.

## dTDP-L-Rha biosynthesis, Glc-1P => dTDP-L-Rha (module M00793, partly present)
1. D-Glucose 1-phosphate <=> dTDP-glucose. dTTP + D-Glucose 1-phosphate <=> Diphosphate + dTDP-glucose (R02328, EC 2.7.7.24). Catalysed by glucose-1-phosphate thymidylyltransferase: rmlA2 (NCTC13098_02330).
2. dTDP-glucose <=> dTDP-4-oxo-6-deoxy-D-glucose. dTDP-glucose <=> dTDP-4-oxo-6-deoxy-D-glucose + H2O (R06513, EC 4.2.1.46). Catalysed by dTDP-glucose 4,6-dehydratase: rffG_1 (NCTC13098_02329).
3. dTDP-4-oxo-6-deoxy-D-glucose <=> dTDP-4-dehydro-beta-L-rhamnose. Reaction R06514. No gene is listed for this step.
4. dTDP-4-dehydro-beta-L-rhamnose <=> dTDP-L-rhamnose. dTDP-L-rhamnose + NADP+ <=> dTDP-4-dehydro-beta-L-rhamnose + NADPH + H+ (R02777, EC 1.1.1.133). Catalysed by dTDP-4-dehydrorhamnose reductase: rfbD_1 (NCTC13098_02332).

## Further reactions
- 3-Oxo-OPC8-CoA <=> OPC6-CoA. OPC6-CoA + Acetyl-CoA <=> CoA + 3-Oxo-OPC8-CoA (R07891, EC 2.3.1.16). Catalysed by acetyl-CoA acyltransferase: fadI_2 (NCTC13098_01914), fadA (NCTC13098_06974).
- 3-Oxo-OPC6-CoA <=> OPC4-CoA. OPC4-CoA + Acetyl-CoA <=> CoA + 3-Oxo-OPC6-CoA (R07895, EC 2.3.1.16). Catalysed by acetyl-CoA acyltransferase: fadI_2, fadA.
- 3-Oxo-OPC4-CoA <=> (+)-7-Isojasmonic acid CoA. (+)-7-Isojasmonic acid CoA + Acetyl-CoA <=> CoA + 3-Oxo-OPC4-CoA (R07899, EC 2.3.1.16). Catalysed by acetyl-CoA acyltransferase: fadI_2, fadA.
- Acetyl-CoA <=> Acetoacetyl-CoA. 2 Acetyl-CoA <=> CoA + Acetoacetyl-CoA (R00238, EC 2.3.1.16, 2.3.1.9). Catalysed by acetyl-CoA C-acetyltransferase: thlA_2 (NCTC13098_01248); acetyl-CoA acyltransferase: fadI_2, fadA.
- trans-Anhydromevalonate 5-phosphate <=> Isopentenyl phosphate. trans-Anhydromevalonate 5-phosphate <=> Isopentenyl phosphate + CO2 (R12895, EC 4.1.1.126). Catalysed by flavin prenyltransferase: pad1.
- 2-Phosphoglycolate <=> Glycolate. 2-Phosphoglycolate + H2O <=> Glycolate + Orthophosphate (R01334, EC 3.1.3.18). Catalysed by phosphoglycolate phosphatase: gph (NCTC13098_00460).
- Hydrogen peroxide <=> Oxygen. 2 Hydrogen peroxide <=> Oxygen + 2 H2O (R00009, EC 1.11.1.6). Catalysed by catalase: katE_1 (NCTC13098_04193), srpA (NCTC13098_04836).
- Glyoxylate + L-Glutamate <=> 2-Oxoglutarate + Glycine. Glycine + 2-Oxoglutarate <=> Glyoxylate + L-Glutamate (R00372, EC 2.6.1.-). Catalysed by 2-aminoadipate transaminase: lysN_1 (NCTC13098_00938).
- Glycine <=> L-Serine. 5,10-Methylenetetrahydrofolate + Glycine + H2O <=> Tetrahydrofolate + L-Serine (R00945, EC 2.1.2.1). Catalysed by glycine hydroxymethyltransferase: glyA (NCTC13098_01729).
- Hydroxypyruvate <=> D-Glycerate. D-Glycerate + NAD+ <=> Hydroxypyruvate + NADH + H+ (R01388, EC 1.1.1.81). Catalysed by glyoxylate/hydroxypyruvate/2-ketogluconate reductase: ghrB_1 (NCTC13098_00226); glyoxylate/hydroxypyruvate reductase: ghrA_1 (NCTC13098_01617), ghrA_2 (NCTC13098_04495).
- Hydroxypyruvate <=> D-Glycerate. D-Glycerate + NADP+ <=> Hydroxypyruvate + NADPH + H+ (R01392, EC 1.1.1.79, 1.1.1.81). Catalysed by glyoxylate/hydroxypyruvate/2-ketogluconate reductase: ghrB_1; glyoxylate/hydroxypyruvate reductase: ghrA_1, ghrA_2.
- Glycine <=> Ammonia. Glycine + Tetrahydrofolate + NAD+ <=> 5,10-Methylenetetrahydrofolate + Ammonia + CO2 + NADH + H+ (R01221, EC 1.4.1.27). Catalysed by glycine cleavage system P protein (glycine dehydrogenase): gcvP_2 (NCTC13098_01062); dihydrolipoyl dehydrogenase: lpdA (NCTC13098_06164); glycine cleavage system T protein (aminomethyltransferase): gcvT (NCTC13098_01059); glycine cleavage system H protein: gcvH (NCTC13098_01060).
- D-Fructose 6-phosphate <=> D-Mannose 6-phosphate. D-Mannose 6-phosphate <=> D-Fructose 6-phosphate (R00772, EC 5.3.1.8). Catalysed by mannose-6-phosphate isomerase: manA (NCTC13098_03360).
- Anthraniloyl-CoA <=> 2-Methylquinolin-4-ol. Anthraniloyl-CoA + 2 Malonyl-CoA <=> 2-Methylquinolin-4-ol + 3 CO2 + 3 CoA (R12049, EC 2.3.1.-). Catalysed by acyl carrier protein: acpP_1 (NCTC13098_00353), NCTC13098_00354, acpP_2 (NCTC13098_04453).
- Indoleglycerol phosphate <=> Indole. Indoleglycerol phosphate <=> Indole + D-Glyceraldehyde 3-phosphate (R02340, EC 4.2.1.20). Catalysed by tryptophan synthase alpha chain: trpA; tryptophan synthase beta chain: trpB.
- L-Methionine <=> S-Adenosyl-L-methionine. Orthophosphate + Diphosphate + S-Adenosyl-L-methionine <=> ATP + L-Methionine + H2O (R00177, EC 2.5.1.6). Catalysed by S-adenosylmethionine synthetase: metK_1 (NCTC13098_01018), metK_2 (NCTC13098_04265).
- Prephenate <=> L-Arogenate. Oxaloacetate + L-Arogenate <=> L-Aspartate + Prephenate (R01731, EC 2.6.1.57). Catalysed by aromatic-amino-acid transaminase: tyrB.
- L-Arogenate <=> L-Phenylalanine. L-Arogenate <=> L-Phenylalanine + H2O + CO2 (R00691, EC 4.2.1.51, 4.2.1.91). Catalysed by cyclohexadienyl dehydratase: pheC; chorismate mutase / prephenate dehydratase: pheA.
- 3-Dehydroshikimate <=> 3,4-Dihydroxybenzoate. 3-Dehydroshikimate <=> 3,4-Dihydroxybenzoate + H2O (R01627, EC 4.2.1.118). Catalysed by 3-dehydroshikimate dehydratase: hpd (NCTC13098_03101).
- L-Lysine <=> Cadaverine. L-Lysine <=> Cadaverine + CO2 (R00462, EC 4.1.1.18). Catalysed by lysine decarboxylase: ldcC (NCTC13098_06062).
- trans,trans-Farnesyl diphosphate <=> di-trans,poly-cis-Undecaprenyl diphosphate. trans,trans-Farnesyl diphosphate + 8 Isopentenyl diphosphate <=> di-trans,poly-cis-Undecaprenyl diphosphate + 8 Diphosphate (R06447, EC 2.5.1.31). Catalysed by undecaprenyl diphosphate synthase: uppS (NCTC13098_06079).
- trans,trans-Farnesyl diphosphate <=> all-trans-Octaprenyl diphosphate. trans,trans-Farnesyl diphosphate + 5 Isopentenyl diphosphate <=> all-trans-Octaprenyl diphosphate + 5 Diphosphate (R09248, EC 2.5.1.90). Catalysed by octaprenyl-diphosphate synthase: ispB (NCTC13098_00684).
- Acyl-carrier protein + Malonyl-CoA <=> Malonyl-[acyl-carrier protein]. Malonyl-CoA + Acyl-carrier protein <=> CoA + Malonyl-[acyl-carrier protein] (R01626, EC 2.3.1.39). Catalysed by [acyl-carrier-protein] S-malonyltransferase: fabD_2 (NCTC13098_04455).
- Acetyl-CoA <=> Malonyl-CoA. ATP + Acetyl-CoA + HCO3- <=> ADP + Orthophosphate + Malonyl-CoA (R00742, EC 6.4.1.2). Catalysed by acetyl-CoA carboxylase, biotin carboxylase subunit: accC (NCTC13098_00604); acetyl-CoA carboxylase carboxyl transferase subunit alpha: accA (NCTC13098_06063); acetyl-CoA carboxylase carboxyl transferase subunit beta: accD_1 (NCTC13098_01937); acetyl-CoA carboxylase biotin carboxyl carrier protein: accB (NCTC13098_00605).
- Acetaldehyde <=> Acetate. Acetaldehyde + NAD+ + H2O <=> Acetate + NADH + H+ (R00710, EC 1.2.1.3). Catalysed by aldehyde dehydrogenase (NAD+): NCTC13098_01960.
- Acetate <=> Acetyl-CoA. ATP + Acetate + CoA <=> AMP + Diphosphate + Acetyl-CoA (R00235, EC 6.2.1.1). Catalysed by acetyl-CoA synthetase: acs_1 (NCTC13098_06798), acs_2 (NCTC13098_06799).
- Propanoyl-CoA + Acetyl-CoA <=> 2-Methylacetoacetyl-CoA. Propanoyl-CoA + Acetyl-CoA <=> CoA + 2-Methylacetoacetyl-CoA (R00927, EC 2.3.1.16). Catalysed by acetyl-CoA acyltransferase: fadI_2, fadA.
- cis-beta-D-Glucosyl-2-hydroxycinnamate <=> cis-2-Hydroxycinnamate. cis-beta-D-Glucosyl-2-hydroxycinnamate + H2O <=> cis-2-Hydroxycinnamate + D-Glucose (R04998, EC 3.2.1.21). Catalysed by beta-glucosidase: bglX_2 (NCTC13098_02152), bglB_1 (NCTC13098_04149).
- Acetaldehyde <=> Acetate. Acetaldehyde + NADP+ + H2O <=> Acetate + NADPH + H+ (R00711, EC 1.2.1.-). Catalysed by aldehyde dehydrogenase: aldB_1 (NCTC13098_01589).
- Malonyl-CoA <=> Dodecanoyl-[acyl-carrier protein]. Malonyl-CoA + Acetyl-CoA <=> Dodecanoyl-[acyl-carrier protein] (R11671). Catalysed by 3-oxoacyl-[acyl-carrier protein] reductase: fabG_2 (NCTC13098_00340), fabG_7 (NCTC13098_03655), fabG_11 (NCTC13098_04454), fabG_14 (NCTC13098_04868), fabG_16 (NCTC13098_05975); enoyl-[acyl-carrier protein] reductase I: fabI (NCTC13098_04125); [acyl-carrier-protein] S-malonyltransferase: fabD_2.
- L-Aspartate <=> Oxaloacetate. L-Aspartate + 2-Oxoglutarate <=> Oxaloacetate + L-Glutamate (R00355, EC 2.6.1.1). Catalysed by aspartate aminotransferase: NCTC13098_04882; aspartate aminotransferase: aspC_2.
- Oxaloacetate <=> Phosphoenolpyruvate. ATP + Oxaloacetate <=> ADP + Phosphoenolpyruvate + CO2 (R00341, EC 4.1.1.49). Catalysed by phosphoenolpyruvate carboxykinase (ATP): pckA_1 (NCTC13098_00438), pckA_2 (NCTC13098_02935).
- Phosphoenolpyruvate + Glycerone <=> Pyruvate + Glycerone phosphate (R01012, EC 2.7.1.121). Catalysed by phosphoenolpyruvate---glycerone phosphotransferase subunit DhaK: dhaK_2 (NCTC13098_00824), dhaK_4 (NCTC13098_03930), dhaK_5 (NCTC13098_04669).
- Pyruvate <=> Phosphoenolpyruvate. ATP + Pyruvate + H2O <=> AMP + Phosphoenolpyruvate + Orthophosphate (R00199, EC 2.7.9.2). Catalysed by pyruvate, water dikinase: ppsA (NCTC13098_03076).
- Pyruvate <=> Phosphoenolpyruvate. ATP + Pyruvate <=> ADP + Phosphoenolpyruvate (R00200, EC 2.7.1.40). Catalysed by pyruvate kinase: pykF (NCTC13098_03098).
- Pyruvate <=> Acetyl-CoA. Pyruvate + CoA + NAD+ <=> Acetyl-CoA + CO2 + NADH + H+ (R00209, EC 1.2.1.104). Catalysed by dihydrolipoyl dehydrogenase: lpdA; pyruvate dehydrogenase E2 component (dihydrolipoyllysine-residue acetyltransferase): aceF (NCTC13098_06165).
- Pyruvate <=> Acetyl-CoA. 2 Reduced ferredoxin + Acetyl-CoA + CO2 + 2 H+ <=> 2 Oxidized ferredoxin + Pyruvate + CoA (R01196, EC 1.2.7.1). Catalysed by pyruvate-ferredoxin/flavodoxin oxidoreductase: porA_1 (NCTC13098_03604).
- 4-Coumarate <=> 4-Hydroxystyrene. 4-Coumarate <=> 4-Hydroxystyrene + CO2 (R02952, EC 4.1.1.102). Catalysed by flavin prenyltransferase: pad1.
- Dopamine <=> 3,4-Dihydroxyphenylacetaldehyde. Dopamine + H2O + Oxygen <=> 3,4-Dihydroxyphenylacetaldehyde + Ammonia + Hydrogen peroxide (R04300, EC 1.4.3.21). Catalysed by primary-amine oxidase: maoA (NCTC13098_04029).
- L-Tyrosine <=> 3-(4-Hydroxyphenyl)pyruvate. L-Tyrosine + 2-Oxoglutarate <=> 3-(4-Hydroxyphenyl)pyruvate + L-Glutamate (R00734, EC 2.6.1.1, 2.6.1.57, 2.6.1.9). Catalysed by aspartate aminotransferase: NCTC13098_04882; aspartate aminotransferase: aspC_2; histidinol-phosphate aminotransferase: hisC; aromatic-amino-acid transaminase: tyrB.
- Dimethylallyl diphosphate <=> tRNA containing 6-isopentenyladenosine. Dimethylallyl diphosphate + tRNA adenine <=> Diphosphate + tRNA containing 6-isopentenyladenosine (R01122, EC 2.5.1.75). Catalysed by tRNA dimethylallyltransferase: miaA (NCTC13098_06711).
- Dimethylallyl diphosphate <=> 1-Hydroxy-2-methyl-2-butenyl 4-diphosphate. Dimethylallyl diphosphate + 2 Oxidized ferredoxin + H2O <=> 1-Hydroxy-2-methyl-2-butenyl 4-diphosphate + 2 Reduced ferredoxin + 2 H+ (R08210, EC 1.17.7.4). Catalysed by 4-hydroxy-3-methylbut-2-en-1-yl diphosphate reductase: ispH.
- Menaquinone <=> Menaquinol. Menaquinone + H+ + NADH <=> Menaquinol + NAD+ (R02964, EC 1.6.5.2). Catalysed by NAD(P)H dehydrogenase (quinone): kefF_2 (NCTC13098_06467); NAD(P)H dehydrogenase (quinone): wrbA (NCTC13098_04754); NAD(P)H dehydrogenase (quinone): qorB_2 (NCTC13098_06684).
- Isochorismate <=> (2S,3S)-2,3-Dihydro-2,3-dihydroxybenzoate. Isochorismate + H2O <=> (2S,3S)-2,3-Dihydro-2,3-dihydroxybenzoate + Pyruvate (R03037, EC 3.3.2.1). Catalysed by bifunctional isochorismate lyase / aryl carrier protein: entB (NCTC13098_05428).
- (2S,3S)-2,3-Dihydro-2,3-dihydroxybenzoate <=> 2,3-Dihydroxybenzoate. (2S,3S)-2,3-Dihydro-2,3-dihydroxybenzoate + NAD+ <=> 2,3-Dihydroxybenzoate + NADH + H+ (R01505, EC 1.3.1.28). Catalysed by 2,3-dihydro-2,3-dihydroxybenzoate dehydrogenase: entA_2 (NCTC13098_05427).
- 2,3-Dihydroxybenzoate <=> Enterochelin. 6 ATP + 3 2,3-Dihydroxybenzoate + 3 L-Serine <=> Enterochelin + 6 AMP + 6 Diphosphate (R07644, EC 6.3.2.14). Catalysed by bifunctional isochorismate lyase / aryl carrier protein: entB; enterobactin synthetase component D / holo-[acyl-carrier protein] synthase: NCTC13098_05447; L-serine---[L-seryl-carrier protein] ligase: entF_1 (NCTC13098_05440), entF_2 (NCTC13098_05441).
- Isochorismate <=> Salicylate. Isochorismate <=> Salicylate + Pyruvate (R06602, EC 4.2.99.21). Catalysed by isochorismate pyruvate lyase: pchB (NCTC13098_03513).
- Phylloquinol <=> Phylloquinone. Phylloquinone + NADH + H+ <=> Phylloquinol + NAD+ (R03816, EC 1.6.5.2). Catalysed by NAD(P)H dehydrogenase (quinone): kefF_2; NAD(P)H dehydrogenase (quinone): wrbA; NAD(P)H dehydrogenase (quinone): qorB_2.
- (S)-2-Acetolactate <=> (R)-Acetoin. (S)-2-Acetolactate <=> (R)-Acetoin + CO2 (R02948, EC 4.1.1.5). Catalysed by acetolactate decarboxylase: aldB_3 (NCTC13098_03200).
- Diacetyl <=> (S)-Acetoin. Diacetyl + NADH + H+ <=> (S)-Acetoin + NAD+ (R09078, EC 1.1.1.304). Catalysed by meso-butanediol dehydrogenase / (S,S)-butanediol dehydrogenase / diacetyl reductase: budC_1 (NCTC13098_01134), budC_2 (NCTC13098_03196), fabG_15 (NCTC13098_05459).
- L-Valine <=> 3-Methyl-2-oxobutanoic acid. L-Valine + Pyruvate <=> 3-Methyl-2-oxobutanoic acid + L-Alanine (R01215, EC 2.6.1.66). Catalysed by valine--pyruvate aminotransferase: aspC_1 (NCTC13098_00200); alanine-synthesizing transaminase: NCTC13098_01981.
- 2-Oxoglutarate <=> Succinyl-CoA. 2-Oxoglutarate + CoA + NAD+ <=> Succinyl-CoA + CO2 + NADH + H+ (R08549, EC 1.2.1.105). Catalysed by 2-oxoglutarate dehydrogenase E1 component: sucA_1 (NCTC13098_05285); dihydrolipoyl dehydrogenase: lpdA; 2-oxoglutarate dehydrogenase E2 component (dihydrolipoamide succinyltransferase): sucB (NCTC13098_05284).
- L-Glutamate <=> 2-Oxoglutarate. 2 L-Glutamate + NADP+ <=> L-Glutamine + 2-Oxoglutarate + NADPH + H+ (R00114, EC 1.4.1.13). Catalysed by glutamate synthase (NADPH) large chain: gltB_2 (NCTC13098_00653); glutamate synthase (NADPH) small chain: gltD_2 (NCTC13098_00651).
- L-Glutamate <=> L-Glutamyl 5-phosphate. ATP + L-Glutamate <=> ADP + L-Glutamyl 5-phosphate (R00239, EC 2.7.2.11). Catalysed by glutamate 5-kinase: proB (NCTC13098_05924).
- L-Glutamate <=> N-Acetyl-L-glutamate. Acetyl-CoA + L-Glutamate <=> CoA + N-Acetyl-L-glutamate (R00259, EC 2.3.1.1). Catalysed by amino-acid N-acetyltransferase: argA (NCTC13098_01299).
- N-Acetyl-L-glutamate <=> N-Acetyl-L-glutamate 5-phosphate. ATP + N-Acetyl-L-glutamate <=> ADP + N-Acetyl-L-glutamate 5-phosphate (R02649, EC 2.7.2.8). Catalysed by acetylglutamate kinase: argB (NCTC13098_07084).
- L-Glutamate + L-Aspartate 4-semialdehyde <=> 2-Oxoglutarate + L-2,4-Diaminobutanoate (R06977, EC 2.6.1.76). Catalysed by diaminobutyrate-2-oxoglutarate transaminase: dat (NCTC13098_03726).
- Links L-2,4-Diaminobutanoate and 1,3-Diaminopropane. L-2,4-Diaminobutanoate <=> 1,3-Diaminopropane + CO2 (R07650, EC 4.1.1.86). Catalysed by L-2,4-diaminobutyrate decarboxylase: ddc (NCTC13098_03727).
- Uroporphyrinogen I <=> Coproporphyrinogen I. Uroporphyrinogen I <=> Coproporphyrinogen I + 4 CO2 (R04972, EC 4.1.1.37). Catalysed by uroporphyrinogen decarboxylase: hemE.
- Heme <=> Heme O. Heme + H2O + trans,trans-Farnesyl diphosphate <=> Heme O + Diphosphate (R07411, EC 2.5.1.141). Catalysed by heme o synthase: cyoE (NCTC13098_05797).
- 3-Phospho-D-glycerate <=> 3-Phospho-D-glyceroyl phosphate. ATP + 3-Phospho-D-glycerate <=> ADP + 3-Phospho-D-glyceroyl phosphate (R01512, EC 2.7.2.3). Catalysed by phosphoglycerate kinase: pgk (NCTC13098_01040).
- 3-Phospho-D-glycerate <=> 3-Phosphonooxypyruvate. 3-Phospho-D-glycerate + NAD+ <=> 3-Phosphonooxypyruvate + NADH + H+ (R01513, EC 1.1.1.95). Catalysed by D-3-phosphoglycerate dehydrogenase / 2-oxoglutarate reductase: serA (NCTC13098_01047), NCTC13098_05402.
- L-Serine <=> Pyruvate. L-Serine <=> Pyruvate + Ammonia (R00220, EC 4.3.1.17, 4.3.1.19). Catalysed by L-serine dehydratase: sdaA_1 (NCTC13098_02785); threonine dehydratase: ilvA (NCTC13098_07057).
- L-Serine <=> O-Phospho-L-serine. O-Phospho-L-serine + H2O <=> L-Serine + Orthophosphate (R00582, EC 3.1.3.3). Catalysed by phosphoserine phosphatase: serB (NCTC13098_06349).
- O-Phospho-L-serine <=> 3-Phosphonooxypyruvate. O-Phospho-L-serine + 2-Oxoglutarate <=> 3-Phosphonooxypyruvate + L-Glutamate (R04173, EC 2.6.1.52). Catalysed by phosphoserine aminotransferase: serC_1 (NCTC13098_05041).
- L-Cystathionine <=> L-Cysteine. L-Cystathionine + H2O <=> L-Cysteine + Ammonia + 2-Oxobutanoate (R01001, EC 4.4.1.1). Catalysed by cystathionine gamma-lyase: metC_3 (NCTC13098_00955), metC_4 (NCTC13098_03206).
- L-Cystathionine <=> L-Homocysteine. L-Cystathionine + H2O <=> L-Homocysteine + Ammonia + Pyruvate (R01286, EC 4.4.1.13). Catalysed by cysteine-S-conjugate beta-lyase: metC_1 (NCTC13098_00927); cysteine-S-conjugate beta-lyase: malY_1 (NCTC13098_03353).
- L-Homocysteine <=> L-Methionine. 5-Methyltetrahydrofolate + L-Homocysteine <=> Tetrahydrofolate + L-Methionine (R00946, EC 2.1.1.13). Catalysed by 5-methyltetrahydrofolate--homocysteine methyltransferase: metH_2 (NCTC13098_06903), metH_3 (NCTC13098_06904), metH_4 (NCTC13098_06905).
- 2-(2'-Methylthio)ethylmalic acid <=> 3-(2'-Methylthio)ethylmalic acid (R08620, EC 4.2.1.170). Catalysed by 3-isopropylmalate/(R)-2-methylmalate dehydratase large subunit: leuC.
- 2-Oxo-5-methylthiopentanoic acid <=> Homomethionine. 2-Oxo-5-methylthiopentanoic acid + L-Amino acid <=> Homomethionine + 2-Oxo acid (R08622, EC 2.6.1.-). Catalysed by branched-chain amino acid aminotransferase: ilvE.
- L-Homocysteine <=> L-Methionine. 5-Methyltetrahydropteroyltri-L-glutamate + L-Homocysteine <=> Tetrahydropteroyltri-L-glutamate + L-Methionine (R04405, EC 2.1.1.14). Catalysed by 5-methyltetrahydropteroyltriglutamate--homocysteine methyltransferase: xecA1 (NCTC13098_04368), metE_2 (NCTC13098_06990).
- L-Homocysteine <=> L-Methionine. S-Methyl-L-methionine + L-Homocysteine <=> 2 L-Methionine (R11063, EC 2.1.1.10). Catalysed by homocysteine S-methyltransferase: mmuM (NCTC13098_05897).
- D-Glycerate <=> 2-Phospho-D-glycerate. D-Glycerate + ATP <=> 2-Phospho-D-glycerate + ADP (R08572, EC 2.7.1.165). Catalysed by glycerate 2-kinase: glxK_1 (NCTC13098_00763); glycerate 2-kinase: NCTC13098_04561.
- 2-Phospho-D-glycerate <=> Phosphoenolpyruvate. 2-Phospho-D-glycerate <=> Phosphoenolpyruvate + H2O (R00658, EC 4.2.1.11). Catalysed by enolase 1/2/3: eno (NCTC13098_04840).
- 2-Phospho-D-glycerate <=> 3-Phospho-D-glycerate (R01518, EC 5.4.2.11, 5.4.2.12). Catalysed by 2,3-bisphosphoglycerate-dependent phosphoglycerate mutase: gpmA (NCTC13098_05260); 2,3-bisphosphoglycerate-independent phosphoglycerate mutase: gpmI (NCTC13098_00154); 2,3-bisphosphoglycerate-dependent phosphoglycerate mutase: cobC_3 (NCTC13098_06336).
- Ammonia <=> Carbamoyl phosphate. ATP + Ammonia + HCO3- <=> ADP + Carbamoyl phosphate + H2O (R00150, EC 2.7.2.2). Catalysed by carbamate kinase: arcC1_2 (NCTC13098_03253).
- Ammonia <=> L-Glutamine. L-Glutamine + H2O <=> L-Glutamate + Ammonia (R00256, EC 3.5.1.2, 6.3.5.5). Catalysed by glutaminase: glsA (NCTC13098_03547); carbamoyl-phosphate synthase large subunit: carB; carbamoyl-phosphate synthase small subunit: carA.
- L-Proline <=> (S)-1-Pyrroline-5-carboxylate. L-Proline + NAD+ <=> (S)-1-Pyrroline-5-carboxylate + NADH + H+ (R01248, EC 1.5.1.2). Catalysed by pyrroline-5-carboxylate reductase: proC_1 (NCTC13098_03638), proC_2 (NCTC13098_05868).
- L-Proline <=> (S)-1-Pyrroline-5-carboxylate. L-Proline + NADP+ <=> (S)-1-Pyrroline-5-carboxylate + NADPH + H+ (R01251, EC 1.5.1.2). Catalysed by pyrroline-5-carboxylate reductase: proC_1, proC_2.
- L-Proline <=> (S)-1-Pyrroline-5-carboxylate. L-Proline + Quinone <=> (S)-1-Pyrroline-5-carboxylate + Hydroquinone (R01253, EC 1.5.5.2). Catalysed by RHH-type transcriptional regulator, proline utilization regulon repressor / proline dehydrogenase / delta 1-pyrroline-5-carboxylate dehydrogenase: putA_2 (NCTC13098_04739).
- ATP + Glycerol <=> ADP + sn-Glycerol 3-phosphate (R00847, EC 2.7.1.30). Catalysed by glycerol kinase: glpK_1 (NCTC13098_00098), glpK_2 (NCTC13098_05454).
- Links Glycerol and Glycerone. Glycerol + NAD+ <=> Glycerone + NADH + H+ (R01034, EC 1.1.1.6). Catalysed by glycerol dehydrogenase: dhaD_1 (NCTC13098_00825), dhaD_2 (NCTC13098_04668), gldA_3 (NCTC13098_07093).
- ATP + Glycerone <=> ADP + Glycerone phosphate (R01011, EC 2.7.1.29). Catalysed by glycerone kinase: dhaK_1 (NCTC13098_00821).
- Links D-Glyceraldehyde and D-Glycerate. D-Glyceraldehyde + NAD+ + H2O <=> D-Glycerate + NADH + H+ (R01752, EC 1.2.1.3). Catalysed by aldehyde dehydrogenase (NAD+): NCTC13098_01960.
- Phosphatidate <=> CDP-diacylglycerol. CDP-diacylglycerol + H2O <=> CMP + Phosphatidate (R01797, EC 3.6.1.26). Catalysed by CDP-diacylglycerol pyrophosphatase: cdh (NCTC13098_00103).
- CDP-diacylglycerol <=> Phosphatidylserine. CDP-diacylglycerol + L-Serine <=> CMP + Phosphatidylserine (R01800, EC 2.7.8.8). Catalysed by CDP-diacylglycerol---serine O-phosphatidyltransferase: pssA (NCTC13098_01685).
- Phosphatidylserine <=> Phosphatidylethanolamine. Phosphatidylserine <=> Phosphatidylethanolamine + CO2 (R02055, EC 4.1.1.65). Catalysed by phosphatidylserine decarboxylase: psd (NCTC13098_06725).
- Phosphatidate <=> CDP-diacylglycerol. CTP + Phosphatidate <=> Diphosphate + CDP-diacylglycerol (R01799, EC 2.7.7.41). Catalysed by phosphatidate cytidylyltransferase: cdsA (NCTC13098_06078).
- Phosphatidate <=> 1-Acyl-sn-glycerol 3-phosphate. Phosphatidate + CoA <=> 1-Acyl-sn-glycerol 3-phosphate + Acyl-CoA (R02241, EC 2.3.1.51). Catalysed by 1-acyl-sn-glycerol-3-phosphate acyltransferase: plsC (NCTC13098_00913).
- 1,2-Diacyl-sn-glycerol <=> Phosphatidate. ATP + 1,2-Diacyl-sn-glycerol <=> ADP + Phosphatidate (R02240, EC 2.7.1.107). Catalysed by diacylglycerol kinase (ATP): dgkA (NCTC13098_06859).
- Phosphatidylcholine <=> (9Z,12Z,15Z)-Octadecatrienoic acid. Phosphatidylcholine + H2O <=> 1-Acyl-sn-glycero-3-phosphocholine + (9Z,12Z,15Z)-Octadecatrienoic acid (R07859, EC 3.1.1.4). Catalysed by phospholipase A1/A2: pldA (NCTC13098_07000).
- Phosphatidylcholine <=> (9Z,12Z,15Z)-Octadecatrienoic acid. Phosphatidylcholine + H2O <=> 2-Acyl-sn-glycero-3-phosphocholine + (9Z,12Z,15Z)-Octadecatrienoic acid (R07860, EC 3.1.1.32). Catalysed by phospholipase A1/A2: pldA.
- ADP <=> ATP. ATP + NDP <=> ADP + Nucleoside triphosphate (R00331, EC 2.7.4.6). Catalysed by nucleoside-diphosphate kinase: ndk (NCTC13098_01755).
- L-Glutamate 5-semialdehyde <=> L-Glutamyl 5-phosphate. L-Glutamate 5-semialdehyde + Orthophosphate + NADP+ <=> L-Glutamyl 5-phosphate + NADPH + H+ (R03313, EC 1.2.1.41). Catalysed by glutamate-5-semialdehyde dehydrogenase: proA (NCTC13098_05925).
- N-Acetyl-L-glutamate 5-semialdehyde <=> N-Acetyl-L-glutamate 5-phosphate. N-Acetyl-L-glutamate 5-semialdehyde + Orthophosphate + NADP+ <=> N-Acetyl-L-glutamate 5-phosphate + NADPH + H+ (R03443, EC 1.2.1.38). Catalysed by N-acetyl-gamma-glutamyl-phosphate reductase: argC_1 (NCTC13098_04315), argC_3 (NCTC13098_07086).
- N-Methylputrescine <=> 1-Methylpyrrolinium. N-Methylputrescine + Oxygen + H+ <=> 1-Methylpyrrolinium + Hydrogen peroxide + Ammonia (R04027, EC 1.4.3.21). Catalysed by primary-amine oxidase: maoA.
- S-Adenosylmethioninamine + Putrescine <=> Spermidine. S-Adenosylmethioninamine + Putrescine <=> 5'-Methylthioadenosine + Spermidine (R01920, EC 2.5.1.16). Catalysed by spermidine synthase: speE (NCTC13098_06154).
- sn-Glycerol 3-phosphate <=> Glycerone phosphate. sn-Glycerol 3-phosphate + NAD+ <=> Glycerone phosphate + NADH + H+ (R00842, EC 1.1.1.94). Catalysed by glycerol-3-phosphate dehydrogenase (NAD(P)+): gpsA_2 (NCTC13098_00159).
- sn-Glycerol 3-phosphate <=> Glycerone phosphate. sn-Glycerol 3-phosphate + NADP+ <=> Glycerone phosphate + NADPH + H+ (R00844, EC 1.1.1.94). Catalysed by glycerol-3-phosphate dehydrogenase (NAD(P)+): gpsA_2.
